A KEGG organism pathway
Organism: Haloarcula hispanica ATCC 33960 (Prokaryotes > Archaea > Methanobacteriota > Haloarcula)
Projected from a reference pathway through KEGG orthologs, so not all of it need apply to this organism.

## Genes
  nagZ (HAH_4339): beta-N-acetylhexosaminidase / glycoside hydrolase family 3 domain protein [K01207; EC 3.2.1.52]

The pathway described above: beta-Lactam resistance - Haloarcula hispanica ATCC 33960
KEGG pathway hhi01501
Class: Human Diseases > Drug resistance: antimicrobial
